Organism: Saccharomyces cerevisiae S288C
Source: YMDB

Proteins:
Probable 1-acyl-sn-glycerol-3-phosphate acyltransferase (SLC1, YDL052C, P33333); Glycerol-3-phosphate O-acyltransferase 1 (GPT1, YBL011W, P32784); Glycerol-3-phosphate O-acyltransferase 2 (GPT2, YKR067W, P36148); Lysophospholipid acyltransferase (ALE1, YOR175C, Q08548); CDP-diacylglycerol--glycerol-3-phosphate 3-phosphatidyltransferase (PGS1, YCL004W, P25578); Phosphatidate cytidylyltransferase (CDS1, YBR029C, P38221); Cardiolipin synthase (CRD1, YDL142C, Q07560); Lipase 5 (TGL5, YOR081C, Q12043); Lipase 4 (TGL4, YKR089C, P36165); Phosphatidylglycerophosphatase GEP4, mitochondrial (GEP4, YHR100C, P38812); Taz1p (N1NWI7); Cld1p (N1P9W4); Mitochondrial distribution and morphology protein 35 (MDM35, YKL053C-A, O60200); Mitochondrial distribution and morphology protein 10 (MDM10, YAL010C, P18409); Maintenance of mitochondrial morphology protein 1 (MMM1, YLL006W, P41800); Mitochondrial distribution and morphology protein 34 (MDM34, YGL219C, P53083); Phosphatidate cytidylyltransferase, mitochondrial (TAM41, YGR046W, P53230); Protein UPS1, mitochondrial (UPS1, YLR193C, Q05776); Lysophosphatidic acid:oleoyl-CoA acyltransferase 1 (LOA1, YPR139C, Q06508); Mitochondrial distribution and morphology protein 12 (MDM12, YOL009C, Q92328)

Metabolites:
Coenzyme A; Glycerol 3-phosphate; Pyrophosphate; LPA(16:0/0:0); Cytidine triphosphate; Palmityl-CoA; Dihydroxyacetone phosphate; Cytidine monophosphate; NADPH; NADP; hexadec-2-enoyl-CoA; palmitoyl-CoA; hydron; water; phosphate; PA(16:0/16:1(9Z)); CL(10:0/16:1(9Z)/20:0/20:0); 1-MLCL(0:0/10:0/16:1(9Z)/20:0); 2-MLCL(10:0/16:1(9Z)/20:0/0:0); CDP-DG(10:0/16:1(9Z)); CDP-DG(20:0/20:0); PA(10:0/16:1(9Z)); PGP(16:0/16:0); PG(16:0/16:0); Glycerone phosphate

Reactions of these enzymes among the pathway's metabolites:
1. PA(10:0/16:1(9Z)) + Hydrogen Ion + Cytidine triphosphate => Pyrophosphate + CDP-DG(10:0/16:1(9Z)); enzyme: Phosphatidate cytidylyltransferase (CDS1), Phosphatidate cytidylyltransferase, mitochondrial (TAM41)
2. CDP-DG(10:0/16:1(9Z)) + Glycerol 3-phosphate => PGP(16:0/16:0) + Hydrogen Ion + Cytidine monophosphate; enzyme: CDP-diacylglycerol--glycerol-3-phosphate 3-phosphatidyltransferase (PGS1)
3. PGP(16:0/16:0) + water => phosphate + PG(16:0/16:0); enzyme: Phosphatidylglycerophosphatase GEP4, mitochondrial (GEP4)
4. PG(16:0/16:0) + CDP-DG(20:0/20:0) => Cytidine monophosphate + Hydrogen Ion + CL(10:0/16:1(9Z)/20:0/20:0); enzyme: Cardiolipin synthase (CRD1)
5. CL(10:0/16:1(9Z)/20:0/20:0) => 1-MLCL(0:0/10:0/16:1(9Z)/20:0); enzyme: Cld1p (N1P9W4)
6. 2-MLCL(10:0/16:1(9Z)/20:0/0:0) => CL(10:0/16:1(9Z)/20:0/20:0); enzyme: Taz1p (N1NWI7)

Pathway: Cardiolipin Biosynthesis CL(10:0/16:1(9Z)/20:0/20:0) (PW005561)